One subsystem of AGORA2 Eubacterium rectale ERR1203958, a genome-scale metabolic model of Eubacterium rectale ERR1203958, version 2.01: 181 reactions and 23 genes (part 1 of 2).

1. anteisoheptadecanoyl-UDP-glucosyltransferase (monoglucosyl)
   1,2-Dianteisoheptadecanoyl-sn-glycerol + UDPglucose <-> H+ + Monoglucosyl-1,2 dianteisoheptadecanoylglycerol + UDP  (cytosol)
   Genes: ERR1203958.contigs.RAST.CDS.2939

2. anteisoheptadecanoyl-UDP-glucosyltransferase (diglucosyl)
   Monoglucosyl-1,2 dianteisoheptadecanoylglycerol + UDPglucose <-> Diglucosyl-1,2 dianteisoheptadecanoylglycerol + H+ + UDP  (cytosol)
   Genes: ERR1203958.contigs.RAST.CDS.2939

3. 14-methyl-hexa-decanoyl-ACP[acyl-carrier-protein] transferase, EC 2.3.1.180
   14-methyl-hexa-decanoyl-ACP + CoA <-> acyl carrier protein + fa12coa,Anteiso-C17:0 CoA Anteisoheptadecanoyl-CoA  (cytosol)
   Genes: ERR1203958.contigs.RAST.CDS.1171

4. 2-methylbutanoyl-CoA[acyl-carrier-protein] transferase, EC 2.3.1.180
   2-methylbutanoyl-CoA(4-) + acyl carrier protein <-> 2-methylbutanoyl-ACP,2-methylbutyryl-ACP + CoA  (cytosol)
   Genes: ERR1203958.contigs.RAST.CDS.1171

5. 12-methyl-tetra-decanoyl-ACP[acyl-carrier-protein] transferase, EC 2.3.1.180
   12-methyl-tetra-decanoyl-ACP + CoA <-> acyl carrier protein + fa4coa,Anteiso-C15:0 CoA Anteisopentadecanoyl-CoA  (cytosol)
   Genes: ERR1203958.contigs.RAST.CDS.1171

6. 2-methylpropionyl-CoA[acyl-carrier-protein] transferase, EC 2.3.1.180
   acyl carrier protein + isobutyryl-CoA(4-) <-> 2-methylpropionyl-ACP,isobutyryl-ACP + CoA  (cytosol)
   Genes: ERR1203958.contigs.RAST.CDS.1171

7. 14-methyl-pentadecanoyl-ACP[acyl-carrier-protein] transferase, EC 2.3.1.180
   14-methyl-pentadecanoyl-ACP + CoA <-> acyl carrier protein + fa6coa,Iso-C16:0 CoA Isohexadecanoyl-CoA  (cytosol)
   Genes: ERR1203958.contigs.RAST.CDS.1171

8. 15-methyl-hexa-decanoyl-ACP[acyl-carrier-protein] transferase, EC 2.3.1.180
   15-methyl-hexa-decanoyl-ACP + CoA <-> acyl carrier protein + fa11coa, Iso-C17:0 CoA Isoheptadecanoyl-CoA  (cytosol)
   Genes: ERR1203958.contigs.RAST.CDS.1171

9. 13-methyl-tetra-decanoyl-ACP[acyl-carrier-protein] transferase, EC 2.3.1.180
   13-methyl-tetra-decanoyl-ACP + CoA <-> acyl carrier protein + fa3coa,Iso-C15:0 CoA Isopentadecanoyl-CoA  (cytosol)
   Genes: ERR1203958.contigs.RAST.CDS.1171

10. 12-methyl-tridecanoyl-ACP[acyl-carrier-protein] transferase, EC 2.3.1.180
   12-methyl-tridecanoyl-ACP + CoA <-> acyl carrier protein + fa1coa,Iso-C14:0 CoA Isotetradecanoyl-CoA  (cytosol)
   Genes: ERR1203958.contigs.RAST.CDS.1171

11. 3-methylbutanoyl-CoA[acyl-carrier-protein] transferase, EC 2.3.1.180
   acyl carrier protein + Isovaleryl-CoA <-> 3-methylbutanoyl-ACP,isovaleryl-ACP + CoA  (cytosol)
   Genes: ERR1203958.contigs.RAST.CDS.1171

12. hexadecanoyl-ACP[acyl-carrier-protein] transferase, EC 2.3.1.180
   CoA + Palmitoyl-ACP (n-C16:0ACP) <-> acyl carrier protein + Palmitoyl-CoA (n-C16:0CoA)  (cytosol)
   Genes: ERR1203958.contigs.RAST.CDS.1171

13. stearyl-ACP[acyl-carrier-protein] transferase, EC 2.3.1.180
   CoA + Octadecanoyl-ACP (n-C18:0ACP) <-> acyl carrier protein + Stearoyl-CoA (n-C18:0CoA)  (cytosol)
   Genes: ERR1203958.contigs.RAST.CDS.1171

14. tetradecanoyl-ACP[acyl-carrier-protein] transferase, EC 2.3.1.180
   CoA + Myristoyl-ACP (n-C14:0ACP) <-> acyl carrier protein + Tetradecanoyl-CoA (n-C14:0CoA)  (cytosol)
   Genes: ERR1203958.contigs.RAST.CDS.1171

15. myristoyl-1-acylglycerol-3-phosphate O-acyltransferase, EC 2.3.1.51
   1-tetradecanoyl-sn-glycerol 3-phosphate + Tetradecanoyl-CoA (n-C14:0CoA) -> CoA + 1,2-ditetradecanoyl-sn-glycerol 3-phosphate  (cytosol)
   Genes: ERR1203958.contigs.RAST.CDS.1594 or ERR1203958.contigs.RAST.CDS.3383

16. CDP-diacylglycerol synthetase (n-C14:0), EC 2.7.7.41
   CTP + H+ + 1,2-ditetradecanoyl-sn-glycerol 3-phosphate -> CDP-1,2-ditetradecanoylglycerol + Diphosphate  (cytosol)
   Genes: ERR1203958.contigs.RAST.CDS.3320

17. Phosphatidylglycerol synthase (n-C14:0), EC 2.7.8.5
   CDP-1,2-ditetradecanoylglycerol + Glycerol 3-phosphate -> CMP + H+ + Phosphatidylglycerophosphate (ditetradecanoyl, n-C14:0)  (cytosol)
   Genes: ERR1203958.contigs.RAST.CDS.3411 or ERR1203958.contigs.RAST.CDS.499 or ERR1203958.contigs.RAST.CDS.346 or ERR1203958.contigs.RAST.CDS.613

18. phosphatidylglycerol phosphate phosphatase (n-C14:0), EC 3.1.3.27
   H2O + Phosphatidylglycerophosphate (ditetradecanoyl, n-C14:0) -> Phosphatidylglycerol (ditetradecanoyl, n-C14:0) + phosphate  (cytosol)
   Genes: ERR1203958.contigs.RAST.CDS.487

19. myristoyl-cardiolipin synthase, EC 2.7.8.-
   2 Phosphatidylglycerol (ditetradecanoyl, n-C14:0) <-> cardiolipin (tetratetradecanoyl, n-C14:0) + Glycerol  (cytosol)
   Genes: ERR1203958.contigs.RAST.CDS.2870 or ERR1203958.contigs.RAST.CDS.345 or ERR1203958.contigs.RAST.CDS.1637

20. palmitoyl-cardiolipin synthase, EC 2.7.8.-
   2 Phosphatidylglycerol (dihexadecanoyl, n-C16:0) <-> cardiolipin (tetrahexadecanoyl, n-C16:0) + Glycerol  (cytosol)
   Genes: ERR1203958.contigs.RAST.CDS.1637 or ERR1203958.contigs.RAST.CDS.345 or ERR1203958.contigs.RAST.CDS.2870

21. stearoyl-cardiolipin synthase, EC 2.7.8.-
   2 Phosphatidylglycerol (dioctadecanoyl, n-C18:0) <-> cardiolipin (tetraoctadecanoyl, n-C18:0) + Glycerol  (cytosol)
   Genes: ERR1203958.contigs.RAST.CDS.345 or ERR1203958.contigs.RAST.CDS.1637 or ERR1203958.contigs.RAST.CDS.2870

22. anteisopentadecanoyl-cardiolipin synthase, EC 2.7.8.-
   2 Phosphatidylglycerol (12-methyl-tetradecanoyl, anteiso-C15) <-> cardiolipin (12-methyl-tetradecanoyl, anteiso-C15) + Glycerol  (cytosol)
   Genes: ERR1203958.contigs.RAST.CDS.345 or ERR1203958.contigs.RAST.CDS.1637 or ERR1203958.contigs.RAST.CDS.2870

23. anteisoheptadecanoyl-cardiolipin synthase, EC 2.7.8.-
   2 Phosphatidylglycerol (14-methyl-hexadecanoyl, anteiso-C17) <-> cardiolipin (14-methyl-hexadecanoyl, anteiso-C17) + Glycerol  (cytosol)
   Genes: ERR1203958.contigs.RAST.CDS.2870 or ERR1203958.contigs.RAST.CDS.1637 or ERR1203958.contigs.RAST.CDS.345

24. isotetradecanoyl-cardiolipin synthase, EC 2.7.8.-
   2 Phosphatidylglycerol (12-methyltridecanoyl, iso-C14) <-> cardiolipin (12-methyl-tridecanoyl, iso-C14) + Glycerol  (cytosol)
   Genes: ERR1203958.contigs.RAST.CDS.1637 or ERR1203958.contigs.RAST.CDS.345 or ERR1203958.contigs.RAST.CDS.2870

25. isopentadecanoyl-cardiolipin synthase, EC 2.7.8.-
   2 Phosphatidylglycerol (13-methyltetradecanoyl, iso-C15) <-> cardiolipin (13-methyl-tetradecanoyl, iso-C15) + Glycerol  (cytosol)
   Genes: ERR1203958.contigs.RAST.CDS.1637 or ERR1203958.contigs.RAST.CDS.345 or ERR1203958.contigs.RAST.CDS.2870

26. isohexadecanoyl-cardiolipin synthase, EC 2.7.8.-
   2 Phosphatidylglycerol (14-methylpentadecanoyl, iso-C16) <-> cardiolipin (14-methyl-pentadecanoyl, iso-C16) + Glycerol  (cytosol)
   Genes: ERR1203958.contigs.RAST.CDS.345 or ERR1203958.contigs.RAST.CDS.1637 or ERR1203958.contigs.RAST.CDS.2870

27. isoheptadecanoyl-cardiolipin synthase, EC 2.7.8.-
   2 Phosphatidylglycerol (15-methyl-hexadecanoyl, iso-C17) <-> cardiolipin (15-methyl-hexadecanoyl, iso-C17) + Glycerol  (cytosol)
   Genes: ERR1203958.contigs.RAST.CDS.1637 or ERR1203958.contigs.RAST.CDS.345 or ERR1203958.contigs.RAST.CDS.2870

28. Glycerol Kinase, EC 2.7.1.30
   ATP + Glycerol -> ADP + Glycerol 3-phosphate + H+  (cytosol)
   Genes: ERR1203958.contigs.RAST.CDS.1808

29. glycerol-3-phosphate acyltransferase (C12:0), EC 2.3.1.15
   Dodecanoyl-ACP (n-C12:0ACP) + Glycerol 3-phosphate -> 1-acyl-sn-glycerol 3-phosphate(2-) + acyl carrier protein  (cytosol)
   Genes: (ERR1203958.contigs.RAST.CDS.2022 or ERR1203958.contigs.RAST.CDS.2940) and ERR1203958.contigs.RAST.CDS.1303

30. 1-tetradecanoyl-sn-glycerol 3-phosphate O-acyltransferase (n-C12:0), EC 2.3.1.51
   1-acyl-sn-glycerol 3-phosphate(2-) + Dodecanoyl-ACP (n-C12:0ACP) -> acyl carrier protein + 1,2-didodecanoyl-sn-glycerol 3-phosphate  (cytosol)
   Genes: ERR1203958.contigs.RAST.CDS.3383 or ERR1203958.contigs.RAST.CDS.1594

31. CDP-diacylglycerol synthetase (n-C12:0), EC 2.7.7.41
   CTP + H+ + 1,2-didodecanoyl-sn-glycerol 3-phosphate -> CDP-1,2-didodecanoylglycerol + Diphosphate  (cytosol)
   Genes: ERR1203958.contigs.RAST.CDS.3320

32. Phosphatidylglycerol synthase (n-C12:0), EC 2.7.8.5
   CDP-1,2-didodecanoylglycerol + Glycerol 3-phosphate -> CMP + H+ + Phosphatidylglycerophosphate (didodecanoyl, n-C12:0)  (cytosol)
   Genes: ERR1203958.contigs.RAST.CDS.613 or ERR1203958.contigs.RAST.CDS.346 or ERR1203958.contigs.RAST.CDS.3411 or ERR1203958.contigs.RAST.CDS.499

33. phosphatidylglycerol phosphate phosphatase (n-C14:0), EC 3.1.3.27
   H2O + Phosphatidylglycerophosphate (didodecanoyl, n-C12:0) -> Phosphatidylglycerol (didodecanoyl, n-C12:0) + phosphate  (cytosol)
   Genes: ERR1203958.contigs.RAST.CDS.487

34. Phosphatidylserine syntase (n-C12:0), EC 2.7.8.8
   CDP-1,2-didodecanoylglycerol + L-serine -> CMP + H+ + phosphatidylserine (didodecanoyl, n-C12:0)  (cytosol)
   Genes: ERR1203958.contigs.RAST.CDS.1788

35. Phosphatidylserine decarboxylase (n-C12:0), EC 4.1.1.65
   H+ + phosphatidylserine (didodecanoyl, n-C12:0) -> CO2 + phosphatidylethanolamine (didodecanoyl, n-C12:0)  (cytosol)
   Genes: ERR1203958.contigs.RAST.CDS.1787

36. Lysophospholipase L1 (2-acylglycerophosphotidate, n-C12:0), EC 3.1.1.5
   1-acyl-sn-glycerol 3-phosphate(2-) + H2O -> laurate + Glycerol 3-phosphate + H+  (cytosol)
   Genes: ERR1203958.contigs.RAST.CDS.1891

37. glycerol-3-phosphate acyltransferase (C14:0), EC 2.3.1.15
   Glycerol 3-phosphate + Myristoyl-ACP (n-C14:0ACP) -> 1-tetradecanoyl-sn-glycerol 3-phosphate + acyl carrier protein  (cytosol)
   Genes: (ERR1203958.contigs.RAST.CDS.2940 or ERR1203958.contigs.RAST.CDS.2022) and ERR1203958.contigs.RAST.CDS.1303

38. 1-tetradecanoyl-sn-glycerol 3-phosphate O-acyltransferase (n-C14:0), EC 2.3.1.51
   1-tetradecanoyl-sn-glycerol 3-phosphate + Myristoyl-ACP (n-C14:0ACP) -> acyl carrier protein + 1,2-ditetradecanoyl-sn-glycerol 3-phosphate  (cytosol)
   Genes: ERR1203958.contigs.RAST.CDS.3383 or ERR1203958.contigs.RAST.CDS.1594

39. Lysophospholipase L1 (2-acylglycerophosphotidate, n-C14:0), EC 3.1.1.5
   1-tetradecanoyl-sn-glycerol 3-phosphate + H2O -> Glycerol 3-phosphate + H+ + tetradecanoate (n-C14:0)  (cytosol)
   Genes: ERR1203958.contigs.RAST.CDS.1891

40. glycerol-3-phosphate acyltransferase (C14:1), EC 2.3.1.15
   Glycerol 3-phosphate + cis-tetradec-7-enoyl-[acyl-carrier protein] (n-C14:1) -> 1-tetradec-7-enoyl-sn-glycerol 3-phosphate + acyl carrier protein  (cytosol)
   Genes: (ERR1203958.contigs.RAST.CDS.2022 or ERR1203958.contigs.RAST.CDS.2940) and ERR1203958.contigs.RAST.CDS.1303

41. 1-tetradec-7-enoyl-sn-glycerol 3-phosphate O-acyltransferase (n-C14:1), EC 2.3.1.51
   1-tetradec-7-enoyl-sn-glycerol 3-phosphate + cis-tetradec-7-enoyl-[acyl-carrier protein] (n-C14:1) -> acyl carrier protein + 1,2-ditetradec-7-enoyl-sn-glycerol 3-phosphate  (cytosol)
   Genes: ERR1203958.contigs.RAST.CDS.1594 or ERR1203958.contigs.RAST.CDS.3383

42. CDP-diacylglycerol synthetase (n-C14:1), EC 2.7.7.41
   CTP + H+ + 1,2-ditetradec-7-enoyl-sn-glycerol 3-phosphate -> CDP-1,2-ditetradec-7-enoylglycerol + Diphosphate  (cytosol)
   Genes: ERR1203958.contigs.RAST.CDS.3320

43. Phosphatidylglycerol synthase (n-C14:1), EC 2.7.8.5
   CDP-1,2-ditetradec-7-enoylglycerol + Glycerol 3-phosphate -> CMP + H+ + Phosphatidylglycerophosphate (ditetradec-7-enoyl, n-C14:1)  (cytosol)
   Genes: ERR1203958.contigs.RAST.CDS.3411 or ERR1203958.contigs.RAST.CDS.499 or ERR1203958.contigs.RAST.CDS.613 or ERR1203958.contigs.RAST.CDS.346

44. phosphatidylglycerol phosphate phosphatase (n-C14:1), EC 3.1.3.27
   H2O + Phosphatidylglycerophosphate (ditetradec-7-enoyl, n-C14:1) -> Phosphatidylglycerol (ditetradec-7-enoyl, n-C14:1) + phosphate  (cytosol)
   Genes: ERR1203958.contigs.RAST.CDS.487

45. Phosphatidylserine syntase (n-C14:1), EC 2.7.8.8
   CDP-1,2-ditetradec-7-enoylglycerol + L-serine -> CMP + H+ + phosphatidylserine (ditetradec-7-enoyl, n-C14:1)  (cytosol)
   Genes: ERR1203958.contigs.RAST.CDS.1788

46. Phosphatidylserine decarboxylase (n-C14:1), EC 4.1.1.65
   H+ + phosphatidylserine (ditetradec-7-enoyl, n-C14:1) -> CO2 + phosphatidylethanolamine (ditetradec-7-enoyl, n-C14:1)  (cytosol)
   Genes: ERR1203958.contigs.RAST.CDS.1787

47. Lysophospholipase L1 (2-acylglycerophosphotidate, n-C14:1), EC 3.1.1.5
   1-tetradec-7-enoyl-sn-glycerol 3-phosphate + H2O -> Glycerol 3-phosphate + H+ + tetradecenoate (n-C14:1)  (cytosol)
   Genes: ERR1203958.contigs.RAST.CDS.1891

48. glycerol-3-phosphate acyltransferase (C16:0), EC 2.3.1.15
   Glycerol 3-phosphate + Palmitoyl-ACP (n-C16:0ACP) -> 1-hexadecanoyl-sn-glycerol 3-phosphate + acyl carrier protein  (cytosol)
   Genes: (ERR1203958.contigs.RAST.CDS.2940 or ERR1203958.contigs.RAST.CDS.2022) and ERR1203958.contigs.RAST.CDS.1303

49. palmitoyl-1-acylglycerol-3-phosphate O-acyltransferase, EC 2.3.1.51
   1-hexadecanoyl-sn-glycerol 3-phosphate + Palmitoyl-CoA (n-C16:0CoA) -> CoA + 1,2-dihexadecanoyl-sn-glycerol 3-phosphate  (cytosol)
   Genes: ERR1203958.contigs.RAST.CDS.3383 or ERR1203958.contigs.RAST.CDS.1594

50. CDP-diacylglycerol synthetase (n-C16:0), EC 2.7.7.41
   CTP + H+ + 1,2-dihexadecanoyl-sn-glycerol 3-phosphate -> CDP-1,2-dihexadecanoylglycerol + Diphosphate  (cytosol)
   Genes: ERR1203958.contigs.RAST.CDS.3320

51. Phosphatidylglycerol synthase (n-C16:0), EC 2.7.8.5
   CDP-1,2-dihexadecanoylglycerol + Glycerol 3-phosphate -> CMP + H+ + Phosphatidylglycerophosphate (dihexadecanoyl, n-C16:0)  (cytosol)
   Genes: ERR1203958.contigs.RAST.CDS.346 or ERR1203958.contigs.RAST.CDS.613 or ERR1203958.contigs.RAST.CDS.499 or ERR1203958.contigs.RAST.CDS.3411

52. phosphatidylglycerol phosphate phosphatase (n-C16:0), EC 3.1.3.27
   H2O + Phosphatidylglycerophosphate (dihexadecanoyl, n-C16:0) -> Phosphatidylglycerol (dihexadecanoyl, n-C16:0) + phosphate  (cytosol)
   Genes: ERR1203958.contigs.RAST.CDS.487

53. Phosphatidylserine syntase (n-C16:0), EC 2.7.8.8
   CDP-1,2-dihexadecanoylglycerol + L-serine -> CMP + H+ + phosphatidylserine (dihexadecanoyl, n-C16:0)  (cytosol)
   Genes: ERR1203958.contigs.RAST.CDS.1788

54. Phosphatidylserine decarboxylase (n-C16:0), EC 4.1.1.65
   H+ + phosphatidylserine (dihexadecanoyl, n-C16:0) -> CO2 + phosphatidylethanolamine (dihexadecanoyl, n-C16:0)  (cytosol)
   Genes: ERR1203958.contigs.RAST.CDS.1787

55. 1-hexadecanoyl-sn-glycerol 3-phosphate O-acyltransferase (n-C16:0), EC 2.3.1.51
   1-hexadecanoyl-sn-glycerol 3-phosphate + Palmitoyl-ACP (n-C16:0ACP) -> acyl carrier protein + 1,2-dihexadecanoyl-sn-glycerol 3-phosphate  (cytosol)
   Genes: ERR1203958.contigs.RAST.CDS.3383 or ERR1203958.contigs.RAST.CDS.1594

56. Lysophospholipase L1 (2-acylglycerophosphotidate, n-C16:0), EC 3.1.1.5
   1-hexadecanoyl-sn-glycerol 3-phosphate + H2O -> Glycerol 3-phosphate + H+ + Hexadecanoate (n-C16:0)  (cytosol)
   Genes: ERR1203958.contigs.RAST.CDS.1891

57. glycerol-3-phosphate acyltransferase (C16:1), EC 2.3.1.15
   Glycerol 3-phosphate + cis-hexadec-9-enoyl-[acyl-carrier protein] (n-C16:1) -> 1-hexadec-9-enoyl-sn-glycerol 3-phosphate + acyl carrier protein  (cytosol)
   Genes: (ERR1203958.contigs.RAST.CDS.2022 or ERR1203958.contigs.RAST.CDS.2940) and ERR1203958.contigs.RAST.CDS.1303

58. 1-hexadec-7-enoyl-sn-glycerol 3-phosphate O-acyltransferase (n-C16:1), EC 2.3.1.51
   1-hexadec-9-enoyl-sn-glycerol 3-phosphate + cis-hexadec-9-enoyl-[acyl-carrier protein] (n-C16:1) -> acyl carrier protein + 1,2-dihexadec-9-enoyl-sn-glycerol 3-phosphate  (cytosol)
   Genes: ERR1203958.contigs.RAST.CDS.1594 or ERR1203958.contigs.RAST.CDS.3383

59. CDP-diacylglycerol synthetase (n-C16:1), EC 2.7.7.41
   CTP + H+ + 1,2-dihexadec-9-enoyl-sn-glycerol 3-phosphate -> CDP-1,2-dihexadec-9-enoylglycerol + Diphosphate  (cytosol)
   Genes: ERR1203958.contigs.RAST.CDS.3320

60. Phosphatidylglycerol synthase (n-C16:1), EC 2.7.8.5
   CDP-1,2-dihexadec-9-enoylglycerol + Glycerol 3-phosphate -> CMP + H+ + Phosphatidylglycerophosphate (dihexadec-9-enoyl, n-C16:1)  (cytosol)
   Genes: ERR1203958.contigs.RAST.CDS.613 or ERR1203958.contigs.RAST.CDS.346 or ERR1203958.contigs.RAST.CDS.499 or ERR1203958.contigs.RAST.CDS.3411

61. phosphatidylglycerol phosphate phosphatase (n-C16:1), EC 3.1.3.27
   H2O + Phosphatidylglycerophosphate (dihexadec-9-enoyl, n-C16:1) -> Phosphatidylglycerol (dihexadec-9-enoyl, n-C16:1) + phosphate  (cytosol)
   Genes: ERR1203958.contigs.RAST.CDS.487

62. Phosphatidylserine syntase (n-C16:1), EC 2.7.8.8
   CDP-1,2-dihexadec-9-enoylglycerol + L-serine -> CMP + H+ + phosphatidylserine (dihexadec-9-enoyl, n-C16:1)  (cytosol)
   Genes: ERR1203958.contigs.RAST.CDS.1788

63. Phosphatidylserine decarboxylase (n-C16:1), EC 4.1.1.65
   H+ + phosphatidylserine (dihexadec-9-enoyl, n-C16:1) -> CO2 + phosphatidylethanolamine (dihexadec-9enoyl, n-C16:1)  (cytosol)
   Genes: ERR1203958.contigs.RAST.CDS.1787

64. Lysophospholipase L1 (2-acylglycerophosphotidate, n-C16:1), EC 3.1.1.5
   1-hexadec-9-enoyl-sn-glycerol 3-phosphate + H2O -> Glycerol 3-phosphate + H+ + Hexadecenoate (n-C16:1)  (cytosol)
   Genes: ERR1203958.contigs.RAST.CDS.1891

65. glycerol-3-phosphate acyltransferase (C18:0), EC 2.3.1.15
   Glycerol 3-phosphate + Octadecanoyl-ACP (n-C18:0ACP) -> 1-octadecanoyl-sn-glycerol 3-phosphate + acyl carrier protein  (cytosol)
   Genes: (ERR1203958.contigs.RAST.CDS.2940 or ERR1203958.contigs.RAST.CDS.2022) and ERR1203958.contigs.RAST.CDS.1303

66. stearoyl-1-acylglycerol-3-phosphate O-acyltransferase, EC 2.3.1.51
   1-octadecanoyl-sn-glycerol 3-phosphate + Stearoyl-CoA (n-C18:0CoA) -> CoA + 1,2-dioctadecanoyl-sn-glycerol 3-phosphate  (cytosol)
   Genes: ERR1203958.contigs.RAST.CDS.3383 or ERR1203958.contigs.RAST.CDS.1594

67. CDP-diacylglycerol synthetase (n-C18:0), EC 2.7.7.41
   CTP + H+ + 1,2-dioctadecanoyl-sn-glycerol 3-phosphate -> CDP-1,2-dioctadecanoylglycerol + Diphosphate  (cytosol)
   Genes: ERR1203958.contigs.RAST.CDS.3320

68. Phosphatidylglycerol synthase (n-C18:0), EC 2.7.8.5
   CDP-1,2-dioctadecanoylglycerol + Glycerol 3-phosphate -> CMP + H+ + Phosphatidylglycerophosphate (dioctadecanoyl, n-C18:0)  (cytosol)
   Genes: ERR1203958.contigs.RAST.CDS.3411 or ERR1203958.contigs.RAST.CDS.499 or ERR1203958.contigs.RAST.CDS.613 or ERR1203958.contigs.RAST.CDS.346

69. phosphatidylglycerol phosphate phosphatase (n-C18:0), EC 3.1.3.27
   H2O + Phosphatidylglycerophosphate (dioctadecanoyl, n-C18:0) -> Phosphatidylglycerol (dioctadecanoyl, n-C18:0) + phosphate  (cytosol)
   Genes: ERR1203958.contigs.RAST.CDS.487

70. Phosphatidylserine syntase (n-C18:0), EC 2.7.8.8
   CDP-1,2-dioctadecanoylglycerol + L-serine -> CMP + H+ + phosphatidylserine (dioctadecanoyl, n-C18:0)  (cytosol)
   Genes: ERR1203958.contigs.RAST.CDS.1788

71. Phosphatidylserine decarboxylase (n-C18:0), EC 4.1.1.65
   H+ + phosphatidylserine (dioctadecanoyl, n-C18:0) -> CO2 + phosphatidylethanolamine (dioctadecanoyl, n-C18:0)  (cytosol)
   Genes: ERR1203958.contigs.RAST.CDS.1787

72. 1-octadecanoyl-sn-glycerol 3-phosphate O-acyltransferase (n-C18:0), EC 2.3.1.51
   1-octadecanoyl-sn-glycerol 3-phosphate + Octadecanoyl-ACP (n-C18:0ACP) -> acyl carrier protein + 1,2-dioctadecanoyl-sn-glycerol 3-phosphate  (cytosol)
   Genes: ERR1203958.contigs.RAST.CDS.3383 or ERR1203958.contigs.RAST.CDS.1594

73. Lysophospholipase L1 (2-acylglycerophosphotidate, n-C18:0), EC 3.1.1.5
   1-octadecanoyl-sn-glycerol 3-phosphate + H2O -> Glycerol 3-phosphate + H+ + octadecanoate (n-C18:0)  (cytosol)
   Genes: ERR1203958.contigs.RAST.CDS.1891

74. glycerol-3-phosphate acyltransferase (C18:1), EC 2.3.1.15
   Glycerol 3-phosphate + cis-octadec-11-enoyl-[acyl-carrier protein] (n-C18:1) -> 1-octadec-11-enoyl-sn-glycerol 3-phosphate + acyl carrier protein  (cytosol)
   Genes: (ERR1203958.contigs.RAST.CDS.2022 or ERR1203958.contigs.RAST.CDS.2940) and ERR1203958.contigs.RAST.CDS.1303

75. 1-octadec-7-enoyl-sn-glycerol 3-phosphate O-acyltransferase (n-C18:1), EC 2.3.1.51
   1-octadec-11-enoyl-sn-glycerol 3-phosphate + cis-octadec-11-enoyl-[acyl-carrier protein] (n-C18:1) -> acyl carrier protein + 1,2-dioctadec-11-enoyl-sn-glycerol 3-phosphate  (cytosol)
   Genes: ERR1203958.contigs.RAST.CDS.3383 or ERR1203958.contigs.RAST.CDS.1594

76. CDP-diacylglycerol synthetase (n-C18:1), EC 2.7.7.41
   CTP + H+ + 1,2-dioctadec-11-enoyl-sn-glycerol 3-phosphate -> CDP-1,2-dioctadec-11-enoylglycerol + Diphosphate  (cytosol)
   Genes: ERR1203958.contigs.RAST.CDS.3320

77. Phosphatidylglycerol synthase (n-C18:1), EC 2.7.8.5
   CDP-1,2-dioctadec-11-enoylglycerol + Glycerol 3-phosphate -> CMP + H+ + Phosphatidylglycerophosphate (dioctadec-11-enoyl, n-C18:1)  (cytosol)
   Genes: ERR1203958.contigs.RAST.CDS.346 or ERR1203958.contigs.RAST.CDS.613 or ERR1203958.contigs.RAST.CDS.499 or ERR1203958.contigs.RAST.CDS.3411

78. phosphatidylglycerol phosphate phosphatase (n-C18:1), EC 3.1.3.27
   H2O + Phosphatidylglycerophosphate (dioctadec-11-enoyl, n-C18:1) -> Phosphatidylglycerol (dioctadec-11-enoyl, n-C18:1) + phosphate  (cytosol)
   Genes: ERR1203958.contigs.RAST.CDS.487

79. Phosphatidylserine syntase (n-C18:1), EC 2.7.8.8
   CDP-1,2-dioctadec-11-enoylglycerol + L-serine -> CMP + H+ + phosphatidylserine (dioctadec-11-enoyl, n-C18:1)  (cytosol)
   Genes: ERR1203958.contigs.RAST.CDS.1788

80. Phosphatidylserine decarboxylase (n-C18:1), EC 4.1.1.65
   H+ + phosphatidylserine (dioctadec-11-enoyl, n-C18:1) -> CO2 + phosphatidylethanolamine (dioctadec-11-enoyl, n-C18:1)  (cytosol)
   Genes: ERR1203958.contigs.RAST.CDS.1787

81. Lysophospholipase L1 (2-acylglycerophosphotidate, n-C18:1), EC 3.1.1.5
   1-octadec-11-enoyl-sn-glycerol 3-phosphate + H2O -> Glycerol 3-phosphate + H+ + octadecenoate (n-C18:1)  (cytosol)
   Genes: ERR1203958.contigs.RAST.CDS.1891

82. anteisopentadecanoyl-glycerol-3-phosphate O-acyltransferase, EC 2.3.1.15
   fa4coa,Anteiso-C15:0 CoA Anteisopentadecanoyl-CoA + Glycerol 3-phosphate + H+ -> 1-anteisopentadecanoyl-sn-glycerol 3-phosphate (12-methyl-tetradecanoyl, anteiso-C15) + CoA  (cytosol)
   Genes: ERR1203958.contigs.RAST.CDS.1303 and (ERR1203958.contigs.RAST.CDS.2022 or ERR1203958.contigs.RAST.CDS.2940)

83. anteisopentadecanoyl-1-acylglycerol-3-phosphate O-acyltransferase, EC 2.3.1.51
   1-anteisopentadecanoyl-sn-glycerol 3-phosphate (12-methyl-tetradecanoyl, anteiso-C15) + fa4coa,Anteiso-C15:0 CoA Anteisopentadecanoyl-CoA -> CoA + H+ + 1,2-dianteisopentadecanoyl-sn-glycerol 3-phosphate (12-methyl-tetradecanoyl, anteiso-C15)  (cytosol)
   Genes: ERR1203958.contigs.RAST.CDS.1594 or ERR1203958.contigs.RAST.CDS.3383

84. anteisopentadecanoyl-phosphatidate cytidylyltransferase, EC 2.7.7.41
   CTP + H+ + 1,2-dianteisopentadecanoyl-sn-glycerol 3-phosphate (12-methyl-tetradecanoyl, anteiso-C15) -> CDP-1,2-dianteisopentadecanoylglycerol (12-methyl-tetradecanoyl, anteiso-C15) + Diphosphate  (cytosol)
   Genes: ERR1203958.contigs.RAST.CDS.3320

85. anteisopentadecanoyl-CDPdiacylglycerolsn-glycerol-3-phosphate 3-phosphatidyltransferase, EC 2.7.8.5
   CDP-1,2-dianteisopentadecanoylglycerol (12-methyl-tetradecanoyl, anteiso-C15) + Glycerol 3-phosphate -> CMP + H+ + Phosphatidylglycerophosphate (12-methyl-tetradecanoyl, anteiso-C15)  (cytosol)
   Genes: ERR1203958.contigs.RAST.CDS.499 or ERR1203958.contigs.RAST.CDS.3411 or ERR1203958.contigs.RAST.CDS.613 or ERR1203958.contigs.RAST.CDS.346

86. anteisopentadecanoyl-Phosphatidylglycerophosphate phosphohydrolase, EC 3.1.3.27
   H2O + Phosphatidylglycerophosphate (12-methyl-tetradecanoyl, anteiso-C15) -> Phosphatidylglycerol (12-methyl-tetradecanoyl, anteiso-C15) + phosphate  (cytosol)
   Genes: ERR1203958.contigs.RAST.CDS.487

87. anteisopentadecanoyl-CDPdiacylglycerol-serine O-phosphatidyltransferase, EC 2.7.8.8
   CDP-1,2-dianteisopentadecanoylglycerol (12-methyl-tetradecanoyl, anteiso-C15) + L-serine -> CMP + H+ + Phosphatidylserine (12-methyl-tetradecanoyl, anteiso-C15)  (cytosol)
   Genes: ERR1203958.contigs.RAST.CDS.1788

88. anteisopentadecanoyl-phosphatidylserine decarboxylase, EC 4.1.1.65
   H+ + Phosphatidylserine (12-methyl-tetradecanoyl, anteiso-C15) -> CO2 + Phosphatidylethanolamine (12-methyl-tetradecanoyl, anteiso-C15)  (cytosol)
   Genes: ERR1203958.contigs.RAST.CDS.1787

89. anteisoheptadecanoyl-glycerol-3-phosphate O-acyltransferase, EC 2.3.1.15
   fa12coa,Anteiso-C17:0 CoA Anteisoheptadecanoyl-CoA + Glycerol 3-phosphate -> 1-anteisoheptadecanoyl-sn-glycerol 3-phosphate (14-methyl-hexadecanoyl, anteiso-C17) + CoA  (cytosol)
   Genes: (ERR1203958.contigs.RAST.CDS.2022 or ERR1203958.contigs.RAST.CDS.2940) and ERR1203958.contigs.RAST.CDS.1303

90. anteisoheptadecanoyl-1-acylglycerol-3-phosphate O-acyltransferase, EC 2.3.1.51
   1-anteisoheptadecanoyl-sn-glycerol 3-phosphate (14-methyl-hexadecanoyl, anteiso-C17) + fa12coa,Anteiso-C17:0 CoA Anteisoheptadecanoyl-CoA -> CoA + 1,2-dianteisoheptadecanoyl-sn-glycerol 3-phosphate (14-methyl-hexadecanoyl, anteiso-C17)  (cytosol)
   Genes: ERR1203958.contigs.RAST.CDS.3383 or ERR1203958.contigs.RAST.CDS.1594

91. anteisoheptadecanoyl-phosphatidate cytidylyltransferase, EC 2.7.7.41
   CTP + H+ + 1,2-dianteisoheptadecanoyl-sn-glycerol 3-phosphate (14-methyl-hexadecanoyl, anteiso-C17) -> CDP-1,2-dianteisoheptadecanoylglycerol (14-methyl-hexadecanoyl, anteiso-C17) + Diphosphate  (cytosol)
   Genes: ERR1203958.contigs.RAST.CDS.3320

Subsystem: Glycerophospholipid metabolism